# Cardiolipin Biosynthesis CL(a-13:0/i-18:0/i-21:0/i-19:0) (SMP0047472, PW048378)

Organism: Homo sapiens
Category: Disease

## Summary
Cardiolipin (CL) is an important component of the inner mitochondrial membrane where it constitutes about 20% of the total lipid composition. It is essential for the optimal function of numerous enzymes that are involved in mitochondrial energy metabolism. (Wikipedia) Cardiolipin biosynthesis occurs mainly in the mitochondria, but there also exists an alternative synthesis route for CDP-diacylglycerol that takes place in the endoplasmic reticulum. This second route may supplement this pathway. All membrane-localized enzymes are coloured dark green in the image. First, dihydroxyacetone phosphate (or glycerone phosphate) from glycolysis is used by the cytosolic enzyme glycerol-3-phosphate dehydrogenase [NAD(+)] to synthesize sn-glycerol 3-phosphate. Second, the mitochondrial outer membrane enzyme glycerol-3-phosphate acyltransferase esterifies an acyl-group to the sn-1 position of sn-glycerol 3-phosphate to form 1-acyl-sn-glycerol 3-phosphate (lysophosphatidic acid or LPA). Third, the enzyme 1-acyl-sn-glycerol-3-phosphate acyltransferase converts LPA into phosphatidic acid (PA or 1,2-diacyl-sn-glycerol 3-phosphate) by esterifying an acyl-group to the sn-2 position of the glycerol backbone. PA is then transferred to the inner mitochondrial membrane to continue cardiolipin synthesis. Fourth, magnesium-dependent phosphatidate cytidylyltransferase catalyzes the conversion of PA into CDP-diacylglycerol. Fifth, CDP-diacylglycerol--glycerol-3-phosphate 3-phosphatidyltransferase synthesizes phosphatidylglycerophosphate (PGP). Sixth, phosphatidylglycerophosphatase and protein-tyrosine phosphatase dephosphorylates PGP to form phosphatidylglycerol (PG). Last, cardiolipin synthase catalyzes the synthesis of cardiolipin by transferring a phosphatidyl group from a second CDP-diacylglycerol to PG. It requires a divalent metal cation cofactor. Newly synthesized cardiolipins undergo remodeling, a process carried out by the enzyme tafazzin. A mutated tafazzin gene disrupts this post-synthetic remodeling and causes Barth syndrome (BTHS), an X-linked human disease (PMID: 16973164). BTHS patients seem to lack acyl specificity and consequently, many potential cardiolipin species can exist (PMID: 16226238).

## Steps
1. NADH + Dihydroxyacetone phosphate + Hydrogen Ion => NAD + Glycerol 3-phosphate; catalysed by Glycerol-3-phosphate dehydrogenase [NAD(+)], cytoplasmic (GPD1)
2. Anteisotridecanoyl-CoA + Glycerol 3-phosphate => Coenzyme A + LPA(a-13:0/0:0); catalysed by Glycerol-3-phosphate acyltransferase 1, mitochondrial (GPAM)
3. Isooctadecanoyl-CoA + LPA(a-13:0/0:0) => Coenzyme A + PA(a-13:0/i-18:0); catalysed by 1-acyl-sn-glycerol-3-phosphate acyltransferase epsilon (AGPAT5)
4. Cytidine triphosphate + PA(a-13:0/i-18:0) => CDP-DG(a-13:0/i-18:0) + Pyrophosphate; catalysed by Phosphatidate cytidylyltransferase 2 (CDS2); EC 2.7.7.41
5. CDP-DG(a-13:0/i-18:0) + Glycerol 3-phosphate => Cytidine monophosphate + PGP(a-13:0/i-18:0); catalysed by CDP-diacylglycerol--glycerol-3-phosphate 3-phosphatidyltransferase, mitochondrial (PGS1); EC 2.7.8.5
6. Water + PGP(a-13:0/i-18:0) => PG(a-13:0/i-18:0) + Phosphate; catalysed by Phosphatidylglycerophosphatase and protein-tyrosine phosphatase 1 (PTPMT1)
7. PG(a-13:0/i-18:0) + CDP-DG(i-21:0/i-19:0) => CL(a-13:0/i-18:0/i-21:0/i-19:0) + Cytidine monophosphate; catalysed by Cardiolipin synthase (CRLS1)

## Linked pathways
Glycolysis via Dihydroxyacetone phosphate

## Proteins
Phosphatidate cytidylyltransferase 2 (CDS2, O95674); Cardiolipin synthase (CRLS1, Q9UJA2); CDP-diacylglycerol--glycerol-3-phosphate 3-phosphatidyltransferase, mitochondrial (PGS1, Q32NB8); Glycerol-3-phosphate acyltransferase 1, mitochondrial (GPAM, Q9HCL2); Glycerol-3-phosphate dehydrogenase [NAD(+)], cytoplasmic (GPD1, P21695); Phosphatidylglycerophosphatase and protein-tyrosine phosphatase 1 (PTPMT1, Q8WUK0); 1-acyl-sn-glycerol-3-phosphate acyltransferase epsilon (AGPAT5, Q9NUQ2)

## Metabolites
Anteisotridecanoyl-CoA; CDP-DG(a-13:0/i-18:0); CDP-DG(i-21:0/i-19:0); CL(a-13:0/i-18:0/i-21:0/i-19:0); Coenzyme A; Cytidine monophosphate; Cytidine triphosphate; Dihydroxyacetone phosphate; Glycerol 3-phosphate; Hydrogen Ion; Isooctadecanoyl-CoA; LPA(a-13:0/0:0); NAD; NADH; PA(a-13:0/i-18:0); PG(a-13:0/i-18:0); PGP(a-13:0/i-18:0); Phosphate; Pyrophosphate; Water

## References
PMID 16678169, PMID 21173190, PMID 22409430, PMID 18238778, PMID 16460752, PMID 24549054, PMID 7772607, PMID 14702039, PMID 17974005